filtered-Reactions.tbl (DriesClose/Validation-PaRMMoSaHN): Rubisco shunt
Organism: an organism or community that the file does not name
14 reactions and 6 genes.

1. 2-phospho-D-glycerate hydro-lyase (phosphoenolpyruvate-forming) (rxn00459_c0), EC 4.2.1.11
   2-Phospho-D-glycerate <=> H2O + Phosphoenolpyruvate  (cytosol)
   Genes: BPNJPA_06610 or BPNJPA_13120
   KEGG R00658; MetaNetX MNXR97932

2. ATP:pyruvate 2-O-phosphotransferase (rxn00148_c0), EC 2.7.1.40
   H+ + ADP + Phosphoenolpyruvate => Pyruvate + ATP  (cytosol)
   Genes: BPNJPA_08920
   KEGG R00200; MetaNetX MNXR103371

3. GTP:pyruvate 2-O-phosphotransferase (rxn00304_c0), EC 2.7.1.40
   H+ + Phosphoenolpyruvate + GDP => Pyruvate + GTP  (cytosol)
   Genes: BPNJPA_08920
   KEGG R00430; MetaNetX MNXR100460

4. CTP:pyruvate 2-O-phosphotransferase (rxn00411_c0), EC 2.7.1.40
   H+ + Phosphoenolpyruvate + CDP => Pyruvate + CTP  (cytosol)
   Genes: BPNJPA_08920
   KEGG R00572; MetaNetX MNXR103373

5. UTP:pyruvate 2-O-phosphotransferase (rxn00460_c0), EC 2.7.1.40
   H+ + UDP + Phosphoenolpyruvate => Pyruvate + UTP  (cytosol)
   Genes: BPNJPA_08920
   KEGG R00659; MetaNetX MNXR103372

6. ITP:pyruvate 2-O-phosphotransferase (rxn00517_c0), EC 2.7.1.40
   H+ + Phosphoenolpyruvate + IDP => Pyruvate + ITP  (cytosol)
   Genes: BPNJPA_08920
   KEGG R00724; MetaNetX MNXR103374

7. dATP:pyruvate 2-O-phosphotransferase (rxn00840_c0), EC 2.7.1.40
   H+ + Phosphoenolpyruvate + dADP => Pyruvate + dATP  (cytosol)
   Genes: BPNJPA_08920
   KEGG R01138; MetaNetX MNXR97145

8. dGTP:pyruvate 2-O-phosphotransferase (rxn01354_c0), EC 2.7.1.40
   H+ + Phosphoenolpyruvate + dGDP => Pyruvate + dGTP  (cytosol)
   Genes: BPNJPA_08920
   KEGG R01858; MetaNetX MNXR95613

9. NTP:pyruvate O2-phosphotransferase (rxn01667_c0), EC 2.7.1.40
   H+ + Phosphoenolpyruvate + NDP => Pyruvate + NTP  (cytosol)
   Genes: BPNJPA_08920
   KEGG R02320; MetaNetX MNXR107441

10. 2-Phospho-D-glycerate 2,3-phosphomutase (rxn01106_c0), EC 5.4.2.12
   2-Phospho-D-glycerate <=> 3-Phosphoglycerate  (cytosol)
   Genes: BPNJPA_06155 or BPNJPA_10385
   KEGG R01518; MetaNetX MNXR102547

11. D-Ribulose-5-phosphate 3-epimerase (rxn01116_c0), EC 5.1.3.1
   D-Ribulose5-phosphate <=> D-Xylulose5-phosphate  (cytosol)
   Genes: BPNJPA_04385
   KEGG R01529; MetaNetX MNXR104083

12. sedoheptulose-7-phosphate:D-glyceraldehyde-3-phosphate glyceronetransferase (rxn01333_c0), EC 2.2.1.2
   Glyceraldehyde3-phosphate + Sedoheptulose7-phosphate <=> D-fructose-6-phosphate + D-Erythrose4-phosphate  (cytosol)
   KEGG R08575; MetaNetX MNXR112107

13. 3-Phospho-D-erythronate hydro-lyase (rxn02936_c0), EC 4.2.1.11
   3-Phospho-D-erythronate <=> H2O + Phosphoenol-4-deoxy-3-tetrulosonate  (cytosol)
   Genes: BPNJPA_06610 or BPNJPA_13120
   KEGG R04206; MetaNetX MNXR108733

14. Ribulose Phosphate 3 Epimerase (rxn33862_c0), EC 5.1.3.1
   L-ribulose-5-phosphate <=> L-Xylulose 5-phosphate  (cytosol)
   Genes: BPNJPA_04385

Genes: BPNJPA_08920, BPNJPA_06610, BPNJPA_13120, BPNJPA_06155, BPNJPA_10385, BPNJPA_04385